A KEGG organism pathway
Organism: Chlamydia trachomatis Ia/SotonIa1 (Prokaryotes > Bacteria > Chlamydiota > Chlamydia)
Genes are placed on KEGG's reference pathway by orthology. The organism may not use every step.

## Reactions
Sulfite <=> Hydrogen sulfide. Hydrogen sulfide + 3 NADP+ + 3 H2O <=> Sulfite + 3 NADPH + 3 H+ (R00858, EC 1.8.1.2). Catalysed by sulfite reductase (NADPH) flavoprotein alpha-component: SOTONIA1_00461.
3'-Phosphoadenylyl sulfate => Adenylyl sulfate. 3'-Phosphoadenylyl sulfate + H2O <=> Adenylyl sulfate + Orthophosphate (R00508, EC 3.1.3.7). Catalysed by 3'(2'), 5'-bisphosphate nucleotidase: SOTONIA1_00830.

Name of this pathway: Sulfur metabolism - Chlamydia trachomatis Ia/SotonIa1
KEGG pathway ctrh00920
Class: Metabolism > Energy metabolism
